Transport in an organism or community that the file does not name (part 2 of 3)
Subsystem of model_updatedBiggDatabase (BioSystemsUM/bit-analysis), a genome-scale metabolic model of an organism or community that the file does not name. It holds 559 reactions and 92 genes.
The model file names no subsystems; reactions are grouped by the subsystem or pathway that their identifiers have in BiGG, VMH, KEGG or MetaCyc, so a group may be only a fragment of its pathway.

190. trpdrd c⇌trpdrd n
   trpdrd c Reduced tryparedoxin XH2 [cytosol] <=> trpdrd n Reduced tryparedoxin XH2 [nucleus]

191. 12dgr LM c⇌12dgr LM r
   12dgr LM c 1 2 Diacylglycerol L major C3840H6924O500 [cytosol] <=> 12dgr LM r 1 2 Diacylglycerol L major C3840H6924O500 [endoplasmic reticulum]

192. atp c+h2o c+tungs p→adp c+h c+pi c+tungs c, EC 3.6.3.55
   tungs p Tungstate [periplasm] + atp c ATP C10H12N5O13P3 [cytosol] + h2o c H2O H2O [cytosol] => pi c Phosphate [cytosol] + adp c ADP C10H12N5O10P2 [cytosol] + h c H+ [cytosol] + tungs c Tungstate [cytosol]

193. atp c+h2o c+g3pi p→adp c+g3pi c+h c+pi c
   atp c ATP C10H12N5O13P3 [cytosol] + h2o c H2O H2O [cytosol] + g3pi p Sn-Glycero-3-phospho-1-inositol [periplasm] => pi c Phosphate [cytosol] + adp c ADP C10H12N5O10P2 [cytosol] + h c H+ [cytosol] + g3pi c Sn-Glycero-3-phospho-1-inositol [cytosol]
   Genes: NP_216554 and NP_217351 and NP_216555 and NP_216556 and NP_215754 and NP_217350 and NP_217349 and NP_216832 and YP_177866 and NP_217348 and NP_215753 and NP_215752

194. tartr L p⇌tartr L c
   tartr L p L-tartrate [periplasm] <=> tartr L c L-tartrate [cytosol]

195. 3ump_e⇌
   3ump e 3 UMP C9H11N2O9P [extracellular space] => 3ump_e_3 UMP C9H11N2O9P_C9H11N2O9P [outside]

196. atp c+h2o c+cbi p→adp c+cbi c+h c+pi c, EC 3.6.3.33
   cbi p Cobinamide [periplasm] + atp c ATP C10H12N5O13P3 [cytosol] + h2o c H2O H2O [cytosol] => pi c Phosphate [cytosol] + adp c ADP C10H12N5O10P2 [cytosol] + h c H+ [cytosol] + cbi c Cobinamide [cytosol]

197. fe3_e⇌
   fe3 e Iron (Fe3+) [extracellular space] <=> fe3_e_Iron (Fe3+)_Fe [outside]

198. atp c+h2o c+gal p→adp c+gal c+h c+pi c, EC 3.6.3.17
   gal p D-Galactose [periplasm] + atp c ATP C10H12N5O13P3 [cytosol] + h2o c H2O H2O [cytosol] => pi c Phosphate [cytosol] + adp c ADP C10H12N5O10P2 [cytosol] + h c H+ [cytosol] + gal c D-Galactose [cytosol]

199. dttp c⇌dttp n
   dttp c DTTP C10H13N2O14P3 [cytosol] <=> dttp n DTTP C10H13N2O14P3 [nucleus]

200. atp c+h2o c+cellb e→adp c+h c+pi c+cellb c
   cellb e Cellobiose [extracellular space] + atp c ATP C10H12N5O13P3 [cytosol] + h2o c H2O H2O [cytosol] => pi c Phosphate [cytosol] + adp c ADP C10H12N5O10P2 [cytosol] + h c H+ [cytosol] + cellb c Cellobiose [cytosol]

201. atp c+h2o c+so4 p→adp c+h c+pi c+so4 c, EC 3.6.3.25
   so4 p Sulfate [periplasm] + atp c ATP C10H12N5O13P3 [cytosol] + h2o c H2O H2O [cytosol] => pi c Phosphate [cytosol] + adp c ADP C10H12N5O10P2 [cytosol] + h c H+ [cytosol] + so4 c Sulfate [cytosol]
   Genes: NP_216916 and NP_216915 and NP_216914 and NP_217348

202. udp c⇌udp n
   udp c UDP C9H11N2O12P2 [cytosol] <=> udp n UDP C9H11N2O12P2 [nucleus]

203. glyc3p_e⇌
   glyc3p e Glycerol 3-phosphate [extracellular space] => glyc3p_e_Glycerol 3-phosphate_C3H7O6P [outside]

204. 12dgr140 p→12dgr140 c
   12dgr140 p 1,2-Diacyl-sn-glycerol (ditetradecanoyl, n-C14:0) [periplasm] => 12dgr140 c 1,2-Diacyl-sn-glycerol (ditetradecanoyl, n-C14:0) [cytosol]

205. arbt_e⇌
   arbt e Arbutin C12H16O7 [extracellular space] => arbt_e_Arbutin C12H16O7_C12H16O7 [outside]

206. minohp e→minohp p
   minohp e Myo-Inositol hexakisphosphate [extracellular space] => minohp p Myo-Inositol hexakisphosphate [periplasm]

207. 12dgr180 p→12dgr180 c
   12dgr180 p 1,2-Diacyl-sn-glycerol (dioctadecanoyl, n-C18:0) [periplasm] => 12dgr180 c 1,2-Diacyl-sn-glycerol (dioctadecanoyl, n-C18:0) [cytosol]

208. udpg c⇌udpg x
   udpg c UDPglucose [cytosol] <=> udpg x UDPglucose [peroxisome/glyoxysome]

209. atp c+h2o c+g3pe p→adp c+g3pe c+h c+pi c
   atp c ATP C10H12N5O13P3 [cytosol] + h2o c H2O H2O [cytosol] + g3pe p Sn-Glycero-3-phosphoethanolamine [periplasm] => pi c Phosphate [cytosol] + adp c ADP C10H12N5O10P2 [cytosol] + h c H+ [cytosol] + g3pe c Sn-Glycero-3-phosphoethanolamine [cytosol]
   Genes: NP_216554 and NP_217351 and NP_216555 and NP_216556 and NP_215754 and NP_217350 and NP_217349 and NP_216832 and YP_177866 and NP_217348 and NP_215753 and NP_215752

210. halipa_e⇌
   halipa e Hepta-acylated KDO(2)-lipid (A) [extracellular space] => halipa_e_Hepta-acylated KDO(2)-lipid (A)_C126H226N2O40P2 [outside]

211. atp c+h2o c+malthx p→adp c+h c+malthx c+pi c
   malthx p Maltohexaose [periplasm] + atp c ATP C10H12N5O13P3 [cytosol] + h2o c H2O H2O [cytosol] => pi c Phosphate [cytosol] + adp c ADP C10H12N5O10P2 [cytosol] + h c H+ [cytosol] + malthx c Maltohexaose [cytosol]

212. ppa_e⇌
   ppa e Propionate (n-C3:0) [extracellular space] => ppa_e_Propionate (n-C3:0)_C3H5O2 [outside]

213. glyc2p_e⇌
   glyc2p e Glycerol 2-phosphate [extracellular space] => glyc2p_e_Glycerol 2-phosphate_C3H7O6P [outside]

214. atp c+h2o c+cys D p→adp c+cys D c+h c+pi c
   cys D p D-Cysteine [periplasm] + atp c ATP C10H12N5O13P3 [cytosol] + h2o c H2O H2O [cytosol] => pi c Phosphate [cytosol] + adp c ADP C10H12N5O10P2 [cytosol] + h c H+ [cytosol] + cys D c D-Cysteine [cytosol]

215. atp c+h2o c+ca2 e→adp c+ca2 c+h c+pi c, EC 3.6.3.8
   ca2 e Calcium [extracellular space] + atp c ATP C10H12N5O13P3 [cytosol] + h2o c H2O H2O [cytosol] => pi c Phosphate [cytosol] + adp c ADP C10H12N5O10P2 [cytosol] + h c H+ [cytosol] + ca2 c Calcium [cytosol]
   Genes: NP_216513

216. kokdolipidA_e⇌
   kokdolipidA e KO-KDO-LIPID A [extracellular space] => kokdolipidA_e_KO-KDO-LIPID A_C110H196N2O40P2 [outside]

217. atp c+h2o c+pg161 c→adp c+h c+pi c+pg161 p
   pg161 c Phosphatidylglycerol (dihexadec-9-enoyl, n-C16:1) [cytosol] + atp c ATP C10H12N5O13P3 [cytosol] + h2o c H2O H2O [cytosol] => pi c Phosphate [cytosol] + adp c ADP C10H12N5O10P2 [cytosol] + pg161 p Phosphatidylglycerol (dihexadec-9-enoyl, n-C16:1) [periplasm] + h c H+ [cytosol]
   Genes: NP_215789

218. sucr_e⇌
   sucr e Sucrose C12H22O11 [extracellular space] => sucr_e_Sucrose C12H22O11_C12H22O11 [outside]

219. 2pg_e⇌
   2pg e D-Glycerate 2-phosphate [extracellular space] => 2pg_e_D-Glycerate 2-phosphate_C3H4O7P [outside]

220. h2o e⇌h2o c
   h2o e H2O H2O [extracellular space] <=> h2o c H2O H2O [cytosol]

221. raffin_e⇌
   raffin e Raffinose C18H32O16 [extracellular space] => raffin_e_Raffinose C18H32O16_C18H32O16 [outside]

222. ru5p L c⇌ru5p L x
   ru5p L c L-Ribulose 5-phosphate [cytosol] <=> ru5p__L_x_L-Ribulose 5-phosphate [peroxisome/glyoxysome]

223. n2o_e⇌
   n2o e Nitrous oxide [extracellular space] => n2o_e_Nitrous oxide_N2O [outside]

224. atp c+h2o c+hg2 c→adp c+h c+pi c+hg2 p
   atp c ATP C10H12N5O13P3 [cytosol] + h2o c H2O H2O [cytosol] + hg2 c Mercury charged 2 Hg [cytosol] => pi c Phosphate [cytosol] + adp c ADP C10H12N5O10P2 [cytosol] + h c H+ [cytosol] + hg2 p Mercury charged 2 Hg [periplasm]
   Genes: NP_217787 or NP_215985 or NP_214617 or NP_214606 or NP_216508 or NP_218260

225. 3mgcoa c⇌3mgcoa m
   3mgcoa c 3-Methylglutaconyl-CoA [cytosol] <=> 3mgcoa m 3-Methylglutaconyl-CoA [mitochondria]

226. atp c+h2o c+cpgn p→adp c+cpgn c+h c+pi c
   cpgn p Coprogen [periplasm] + atp c ATP C10H12N5O13P3 [cytosol] + h2o c H2O H2O [cytosol] => pi c Phosphate [cytosol] + adp c ADP C10H12N5O10P2 [cytosol] + h c H+ [cytosol] + cpgn c Coprogen [cytosol]

227. h e+pro L e→h c+pro L c
   pro L e L-Proline [extracellular space] + h e H+ [extracellular space] => h c H+ [cytosol] + pro L c L-Proline [cytosol]

228. mql8 c+dmso p→mqn8 c+dms p+h2o p
   mql8 c Menaquinol 8 [cytosol] + dmso p Dimethyl sulfoxide [periplasm] => dms p Dimethyl sulfide [periplasm] + mqn8 c Menaquinone 8 [cytosol] + h2o p H2O H2O [periplasm]

229. 6apa_e⇌
   6apa e 6 Aminopenicillanic acid C8H12N2O3S [extracellular space] => 6apa_e_6 Aminopenicillanic acid C8H12N2O3S_C8H12N2O3S [outside]

230. atp c+h2o c+pa120 c→adp c+h c+pi c+pa120 p
   pa120 c 1,2-didodecanoyl-sn-glycerol 3-phosphate [cytosol] + atp c ATP C10H12N5O13P3 [cytosol] + h2o c H2O H2O [cytosol] => pi c Phosphate [cytosol] + adp c ADP C10H12N5O10P2 [cytosol] + h c H+ [cytosol] + pa120 p 1,2-didodecanoyl-sn-glycerol 3-phosphate [periplasm]
   Genes: NP_215789

231. hmgcoa c⇌hmgcoa x
   hmgcoa c Hydroxymethylglutaryl CoA C27H39N7O20P3S [cytosol] <=> hmgcoa x Hydroxymethylglutaryl CoA C27H39N7O20P3S [peroxisome/glyoxysome]

232. hxa_e⇌
   hxa e Hexanoate (n-C6:0) [extracellular space] => hxa_e_Hexanoate (n-C6:0)_C6H11O2 [outside]

233. feoxam_e⇌
   feoxam e Generic ferrioxamine-Fe-III [extracellular space] => feoxam_e_Generic ferrioxamine-Fe-III_C25H46FeN6O8 [outside]

234. atp c+h2o c+feoxam p→adp c+feoxam c+h c+pi c
   feoxam p Generic ferrioxamine-Fe-III [periplasm] + atp c ATP C10H12N5O13P3 [cytosol] + h2o c H2O H2O [cytosol] => pi c Phosphate [cytosol] + adp c ADP C10H12N5O10P2 [cytosol] + h c H+ [cytosol] + feoxam c Generic ferrioxamine-Fe-III [cytosol]

235. aso3 c+atp c+h2o c→adp c+h c+pi c+aso3 p, EC 3.6.3.16
   aso3 c Arsenite [cytosol] + atp c ATP C10H12N5O13P3 [cytosol] + h2o c H2O H2O [cytosol] => pi c Phosphate [cytosol] + adp c ADP C10H12N5O10P2 [cytosol] + h c H+ [cytosol] + aso3 p Arsenite [periplasm]
   Genes: NP_218095 or NP_217200

236. atp c+h2o c+g3ps p→adp c+g3ps c+h c+pi c
   g3ps p Glycerophosphoserine [periplasm] + atp c ATP C10H12N5O13P3 [cytosol] + h2o c H2O H2O [cytosol] => pi c Phosphate [cytosol] + adp c ADP C10H12N5O10P2 [cytosol] + g3ps c Glycerophosphoserine [cytosol] + h c H+ [cytosol]
   Genes: NP_216554 and NP_217351 and NP_216555 and NP_216556 and NP_215754 and NP_217350 and NP_217349 and NP_216832 and YP_177866 and NP_217348 and NP_215753 and NP_215752

237. oaa x⇌oaa c
   oaa x Oxaloacetate [peroxisome/glyoxysome] <=> oaa c Oxaloacetate [cytosol]

238. oaa c⇌oaa m
   oaa c Oxaloacetate [cytosol] <=> oaa m Oxaloacetate [mitochondria]

239. atp c+cu c+h2o c→adp c+h c+pi c+cu p, EC 3.6.3.54
   cu c Cu+ [cytosol] + atp c ATP C10H12N5O13P3 [cytosol] + h2o c H2O H2O [cytosol] => pi c Phosphate [cytosol] + adp c ADP C10H12N5O10P2 [cytosol] + h c H+ [cytosol] + cu p Cu+ [periplasm]
   Genes: NP_214617 or NP_214606

240. acgal1p_e⇌
   acgal1p e N-Acetyl-D-galactosamine 1-phosphate [extracellular space] => acgal1p_e_N-Acetyl-D-galactosamine 1-phosphate_C8H14NO9P [outside]

241. atp c+h2o c+pg141 c→adp c+h c+pi c+pg141 p
   pg141 c Phosphatidylglycerol (ditetradec-7-enoyl, n-C14:1) [cytosol] + atp c ATP C10H12N5O13P3 [cytosol] + h2o c H2O H2O [cytosol] => pi c Phosphate [cytosol] + adp c ADP C10H12N5O10P2 [cytosol] + h c H+ [cytosol] + pg141 p Phosphatidylglycerol (ditetradec-7-enoyl, n-C14:1) [periplasm]
   Genes: NP_215789

242. nmn_e⇌
   nmn e NMN C11H14N2O8P [extracellular space] => nmn_e_NMN C11H14N2O8P_C11H14N2O8P [outside]

243. h2o c+nmn p→h c+ncam c+r5p c, EC 3.2.2.14
   nmn p NMN C11H14N2O8P [periplasm] + h2o c H2O H2O [cytosol] => ncam c Nicotinamide [cytosol] + r5p c Alpha-D-Ribose 5-phosphate [cytosol] + h c H+ [cytosol]

244. ncam e⇌ncam c
   ncam e Nicotinamide [extracellular space] <=> ncam c Nicotinamide [cytosol]

245. atp c+h2o c+progly p→adp c+h c+pi c+progly c
   progly p L-Prolinylglycine [periplasm] + atp c ATP C10H12N5O13P3 [cytosol] + h2o c H2O H2O [cytosol] => pi c Phosphate [cytosol] + adp c ADP C10H12N5O10P2 [cytosol] + h c H+ [cytosol] + progly c L-Prolinylglycine [cytosol]

246. gal1p_e⇌
   gal1p e Alpha-D-Galactose 1-phosphate [extracellular space] => gal1p_e_Alpha-D-Galactose 1-phosphate_C6H11O9P [outside]

247. dgtp c⇌dgtp n
   dgtp c DGTP C10H12N5O13P3 [cytosol] <=> dgtp n DGTP C10H12N5O13P3 [nucleus]

248. atp c+h2o c+pgp160 c→adp c+h c+pi c+pgp160 p
   pgp160 c Phosphatidylglycerophosphate (dihexadecanoyl, n-C16:0) [cytosol] + atp c ATP C10H12N5O13P3 [cytosol] + h2o c H2O H2O [cytosol] => pi c Phosphate [cytosol] + adp c ADP C10H12N5O10P2 [cytosol] + h c H+ [cytosol] + pgp160 p Phosphatidylglycerophosphate (dihexadecanoyl, n-C16:0) [periplasm]
   Genes: NP_215789

249. 23dhbzs3_e⇌
   23dhbzs3 e 2-3-dihydroxybenzoylserine trimer [extracellular space] => 23dhbzs3_e_2-3-dihydroxybenzoylserine trimer_C30H29N3O16 [outside]

250. hdca_e⇌
   hdca e Hexadecanoate (n-C16:0) [extracellular space] => hdca_e_Hexadecanoate (n-C16:0)_C16H31O2 [outside] Closed in the default model.

251. atp c+h2o c+pgp180 c→adp c+h c+pi c+pgp180 p
   pgp180 c Phosphatidylglycerophosphate (dioctadecanoyl, n-C18:0) [cytosol] + atp c ATP C10H12N5O13P3 [cytosol] + h2o c H2O H2O [cytosol] => pi c Phosphate [cytosol] + adp c ADP C10H12N5O10P2 [cytosol] + h c H+ [cytosol] + pgp180 p Phosphatidylglycerophosphate (dioctadecanoyl, n-C18:0) [periplasm]
   Genes: NP_215789

252. dna5mtc_c⇌
   dna5mtc c DNA 5-methylcytosine [cytosol] => dna5mtc_c_DNA 5-methylcytosine_C11H19O8PR2 [outside]

253. 12dgr120 p→12dgr120 c
   12dgr120 p 1,2-Diacyl-sn-glycerol (didodecanoyl, n-C12:0) [periplasm] => 12dgr120 c 1,2-Diacyl-sn-glycerol (didodecanoyl, n-C12:0) [cytosol]

254. h2o2_e⇌
   h2o2_e_Hydrogen peroxide_H2O2 [outside] => h2o2 e Hydrogen peroxide [extracellular space]

255. co2 c⇌co2 m
   co2 c CO2 CO2 [cytosol] <=> co2 m CO2 CO2 [mitochondria]

256. atp c+h2o c+enlipa p→adp c+h c+pi c+enlipa e
   enlipa p Phosphoethanolamine KDO(2)-lipid (A) [periplasm] + atp c ATP C10H12N5O13P3 [cytosol] + h2o c H2O H2O [cytosol] => pi c Phosphate [cytosol] + adp c ADP C10H12N5O10P2 [cytosol] + h c H+ [cytosol] + enlipa e Phosphoethanolamine KDO(2)-lipid (A) [extracellular space]

257. enlipa_e⇌
   enlipa e Phosphoethanolamine KDO(2)-lipid (A) [extracellular space] => enlipa_e_Phosphoethanolamine KDO(2)-lipid (A)_C112H202N3O42P3 [outside]

258. h e+thr L e→h c+thr L c
   thr L e L-Threonine [extracellular space] + h e H+ [extracellular space] => thr L c L-Threonine [cytosol] + h c H+ [cytosol]

259. atp c+h2o c+all D p→adp c+all D c+h c+pi c
   all D p D-Allose [periplasm] + atp c ATP C10H12N5O13P3 [cytosol] + h2o c H2O H2O [cytosol] => pi c Phosphate [cytosol] + adp c ADP C10H12N5O10P2 [cytosol] + h c H+ [cytosol] + all D c D-Allose [cytosol]

260. atp c+h2o c+g3pc p→adp c+g3pc c+h c+pi c
   g3pc p Sn-Glycero-3-phosphocholine [periplasm] + atp c ATP C10H12N5O13P3 [cytosol] + h2o c H2O H2O [cytosol] => pi c Phosphate [cytosol] + adp c ADP C10H12N5O10P2 [cytosol] + h c H+ [cytosol] + g3pc c Sn-Glycero-3-phosphocholine [cytosol]
   Genes: NP_216554 and NP_217351 and NP_216555 and NP_216556 and NP_215754 and NP_217350 and NP_217349 and NP_216832 and YP_177866 and NP_217348 and NP_215753 and NP_215752

261. dtdp c⇌dtdp n
   dtdp c DTDP C10H13N2O11P2 [cytosol] <=> dtdp n DTDP C10H13N2O11P2 [nucleus]

262. accoa c⇌accoa m
   accoa c Acetyl-CoA [cytosol] <=> accoa m Acetyl-CoA [mitochondria]

263. atp c+h2o c+pa180 c→adp c+h c+pi c+pa180 p
   atp c ATP C10H12N5O13P3 [cytosol] + h2o c H2O H2O [cytosol] + pa180 c 1,2-dioctadecanoyl-sn-glycerol 3-phosphate [cytosol] => pi c Phosphate [cytosol] + adp c ADP C10H12N5O10P2 [cytosol] + h c H+ [cytosol] + pa180 p 1,2-dioctadecanoyl-sn-glycerol 3-phosphate [periplasm]
   Genes: NP_215789

264. atp c+h2o c+chol p→adp c+chol c+h c+pi c
   chol p Choline C5H14NO [periplasm] + atp c ATP C10H12N5O13P3 [cytosol] + h2o c H2O H2O [cytosol] => pi c Phosphate [cytosol] + adp c ADP C10H12N5O10P2 [cytosol] + h c H+ [cytosol] + chol c Choline C5H14NO [cytosol]

265. gln L e+h e→gln L c+h c
   h e H+ [extracellular space] + gln L e L-Glutamine [extracellular space] => h c H+ [cytosol] + gln L c L-Glutamine [cytosol]

266. gln L c→gln L m
   gln L c L-Glutamine [cytosol] => gln L m L-Glutamine [mitochondria]

267. 12dgr161 p→12dgr161 c
   12dgr161 p 1,2-Diacyl-sn-glycerol (dihexadec-9-enoyl, n-C16:1) [periplasm] => 12dgr161 c 1,2-Diacyl-sn-glycerol (dihexadec-9-enoyl, n-C16:1) [cytosol]

268. 12dgr141 p→12dgr141 c
   12dgr141 p 1,2-Diacyl-sn-glycerol (ditetradec-7-enoyl, n-C14:1) [periplasm] => 12dgr141 c 1,2-Diacyl-sn-glycerol (ditetradec-7-enoyl, n-C14:1) [cytosol]

269. glyc c⇌glyc e
   glyc c Glycerol [cytosol] <=> glyc e Glycerol [extracellular space]

270. ump_e⇌
   ump e UMP C9H11N2O9P [extracellular space] => ump_e_UMP C9H11N2O9P_C9H11N2O9P [outside]

271. h2o c⇌h2o m
   h2o c H2O H2O [cytosol] <=> h2o m H2O H2O [mitochondria]

272. rbl L c⇌rbl L x
   rbl L c L-Ribulose [cytosol] <=> rbl L x L-Ribulose [peroxisome/glyoxysome]

273. atp c+h2o c+isetac p→adp c+h c+isetac c+pi c
   isetac p Isethionic acid [periplasm] + atp c ATP C10H12N5O13P3 [cytosol] + h2o c H2O H2O [cytosol] => pi c Phosphate [cytosol] + adp c ADP C10H12N5O10P2 [cytosol] + h c H+ [cytosol] + isetac c Isethionic acid [cytosol]

274. glu L e+h e→glu L c+h c
   glu L e L-Glutamate [extracellular space] + h e H+ [extracellular space] => h c H+ [cytosol] + glu L c L-Glutamate [cytosol]

275. quin p⇌quin c
   quin p Quinate [periplasm] <=> quin c Quinate [cytosol]

276. fe2_e⇌
   fe2 e Fe2+ mitochondria [extracellular space] <=> fe2_e_Fe2+ mitochondria_Fe [outside]

277. atp c+h2o c+adocbl p→adocbl c+adp c+h c+pi c
   adocbl p Adenosylcobalamin [periplasm] + atp c ATP C10H12N5O13P3 [cytosol] + h2o c H2O H2O [cytosol] => pi c Phosphate [cytosol] + adp c ADP C10H12N5O10P2 [cytosol] + h c H+ [cytosol] + adocbl c Adenosylcobalamin [cytosol]

278. h2o_e⇌
   h2o e H2O H2O [extracellular space] <=> h2o_e_H2O H2O_H2O [outside]

279. atp c+h2o c+fe3hox p→adp c+fe3hox c+h c+pi c
   fe3hox p Fe(III)hydroxamate [periplasm] + atp c ATP C10H12N5O13P3 [cytosol] + h2o c H2O H2O [cytosol] => pi c Phosphate [cytosol] + adp c ADP C10H12N5O10P2 [cytosol] + h c H+ [cytosol] + fe3hox c Fe(III)hydroxamate [cytosol]

280. salcn_e⇌
   salcn e Salicin C13H18O7 [extracellular space] => salcn_e_Salicin C13H18O7_C13H18O7 [outside]

281. atp c+h2o c+tsul p→adp c+h c+pi c+tsul c, EC 3.6.3.25
   tsul p Thiosulfate [periplasm] + atp c ATP C10H12N5O13P3 [cytosol] + h2o c H2O H2O [cytosol] => pi c Phosphate [cytosol] + adp c ADP C10H12N5O10P2 [cytosol] + h c H+ [cytosol] + tsul c Thiosulfate [cytosol]
   Genes: NP_216916 and NP_216915 and NP_216914 and NP_217348

282. gthox c⇌gthox m
   gthox c Oxidized glutathione [cytosol] <=> gthox m Oxidized glutathione [mitochondria]

283. gthox c⇌gthox x
   gthox c Oxidized glutathione [cytosol] <=> gthox x Oxidized glutathione [peroxisome/glyoxysome]

284. r5p_e⇌
   r5p e Alpha-D-Ribose 5-phosphate [extracellular space] => r5p_e_Alpha-D-Ribose 5-phosphate_C5H9O8P [outside]

285. atp c+h2o c+pa140 c→adp c+h c+pi c+pa140 p
   pa140 c 1,2-ditetradecanoyl-sn-glycerol 3-phosphate [cytosol] + atp c ATP C10H12N5O13P3 [cytosol] + h2o c H2O H2O [cytosol] => pi c Phosphate [cytosol] + adp c ADP C10H12N5O10P2 [cytosol] + h c H+ [cytosol] + pa140 p 1,2-ditetradecanoyl-sn-glycerol 3-phosphate [periplasm]
   Genes: NP_215789

286. atp c+h2o c+feenter p→adp c+feenter c+h c+pi c, EC 3.6.3.34
   feenter p Fe-enterobactin [periplasm] + atp c ATP C10H12N5O13P3 [cytosol] + h2o c H2O H2O [cytosol] => feenter c Fe-enterobactin [cytosol] + pi c Phosphate [cytosol] + adp c ADP C10H12N5O10P2 [cytosol] + h c H+ [cytosol]

287. 3ntym_e⇌
   3ntym e 3 Nitrotyramine C8H15N2 [extracellular space] => 3ntym_e_3 Nitrotyramine C8H15N2_C8H15N2 [outside]

288. idp c⇌idp n
   idp c IDP C10H11N4O11P2 [cytosol] <=> idp n IDP C10H11N4O11P2 [nucleus]

289. atp c+h2o c+thr L p→adp c+h c+pi c+thr L c
   thr L p L-Threonine [periplasm] + atp c ATP C10H12N5O13P3 [cytosol] + h2o c H2O H2O [cytosol] => pi c Phosphate [cytosol] + adp c ADP C10H12N5O10P2 [cytosol] + thr L c L-Threonine [cytosol] + h c H+ [cytosol]

290. dgmp c⇌dgmp r
   dgmp c DGMP C10H12N5O7P [cytosol] <=> dgmp r DGMP C10H12N5O7P [endoplasmic reticulum]

291. atp c+h2o c+fe3dhbzs p→adp c+fe3dhbzs c+h c+pi c
   fe3dhbzs p Ferric 2,3-dihydroxybenzoylserine [periplasm] + atp c ATP C10H12N5O13P3 [cytosol] + h2o c H2O H2O [cytosol] => pi c Phosphate [cytosol] + adp c ADP C10H12N5O10P2 [cytosol] + h c H+ [cytosol] + fe3dhbzs c Ferric 2,3-dihydroxybenzoylserine [cytosol]

292. atp c+h2o c+pe180 c→adp c+h c+pi c+pe180 p
   pe180 c Phosphatidylethanolamine (dioctadecanoyl, n-C18:0) [cytosol] + atp c ATP C10H12N5O13P3 [cytosol] + h2o c H2O H2O [cytosol] => pi c Phosphate [cytosol] + adp c ADP C10H12N5O10P2 [cytosol] + pe180 p Phosphatidylethanolamine (dioctadecanoyl, n-C18:0) [periplasm] + h c H+ [cytosol]
   Genes: NP_215789

293. nac p→nac c
   nac p Nicotinate [periplasm] => nac c Nicotinate [cytosol]

294. atp c+h2o c+pe181 c→adp c+h c+pi c+pe181 p
   pe181 c Phosphatidylethanolamine (dioctadec-11-enoyl, n-C18:1) [cytosol] + atp c ATP C10H12N5O13P3 [cytosol] + h2o c H2O H2O [cytosol] => pi c Phosphate [cytosol] + adp c ADP C10H12N5O10P2 [cytosol] + h c H+ [cytosol] + pe181 p Phosphatidylethanolamine (dioctadec-11-enoyl, n-C18:1) [periplasm]
   Genes: NP_215789

295. atp c+h2o c+ile L p→adp c+h c+ile L c+pi c
   atp c ATP C10H12N5O13P3 [cytosol] + h2o c H2O H2O [cytosol] + ile L p L-Isoleucine [periplasm] => pi c Phosphate [cytosol] + adp c ADP C10H12N5O10P2 [cytosol] + h c H+ [cytosol] + ile L c L-Isoleucine [cytosol]

296. ergst e⇌ergst c
   ergst e Ergosterol C28H44O [extracellular space] <=> ergst c Ergosterol C28H44O [cytosol]

297. 23ccmp_e⇌
   23ccmp e 2',3'-Cyclic CMP [extracellular space] => 23ccmp_e_2',3'-Cyclic CMP_C9H11N3O7P [outside]

298. gbbtn c+crn p→crn c+gbbtn p
   gbbtn c Gamma-butyrobetaine [cytosol] + crn p L-Carnitine [periplasm] => gbbtn p Gamma-butyrobetaine [periplasm] + crn c L-Carnitine [cytosol]
   Genes: NP_215432

299. dimp_e⇌
   dimp e DIMP C10H12N4O7P [extracellular space] => dimp_e_DIMP C10H12N4O7P_C10H11N4O7P [outside]

300. pac_e⇌
   pac e Phenylacetic acid [extracellular space] => pac_e_Phenylacetic acid_C8H7O2 [outside]

301. btd RR c⇌btd RR e
   btd_RR_c_ R R 2 3 Butanediol C4H10O2 [cytosol] <=> btd_RR_e_ R R 2 3 Butanediol C4H10O2 [extracellular space]

302. atp c+h2o c+pa161 c→adp c+h c+pi c+pa161 p
   pa161 c 1,2-dihexadec-9-enoyl-sn-glycerol 3-phosphate [cytosol] + atp c ATP C10H12N5O13P3 [cytosol] + h2o c H2O H2O [cytosol] => pi c Phosphate [cytosol] + adp c ADP C10H12N5O10P2 [cytosol] + h c H+ [cytosol] + pa161 p 1,2-dihexadec-9-enoyl-sn-glycerol 3-phosphate [periplasm]
   Genes: NP_215789

303. 4hoxpac_e⇌
   4hoxpac e 4 Hydroxyphenylacetic acid C8H8O3 [extracellular space] => 4hoxpac_e_4 Hydroxyphenylacetic acid C8H8O3_C8H8O3 [outside]

304. atp c+cd2 c+h2o c→adp c+h c+pi c+cd2 p, EC 3.6.3.3, 3.6.3.46
   cd2 c Cadmium [cytosol] + atp c ATP C10H12N5O13P3 [cytosol] + h2o c H2O H2O [cytosol] => pi c Phosphate [cytosol] + adp c ADP C10H12N5O10P2 [cytosol] + cd2 p Cadmium [periplasm] + h c H+ [cytosol]
   Genes: NP_217787 or NP_215985 or NP_214617 or NP_214606 or NP_216508 or NP_218260

305. atp c+h2o c+maltpt p→adp c+h c+maltpt c+pi c
   maltpt p Maltopentaose [periplasm] + atp c ATP C10H12N5O13P3 [cytosol] + h2o c H2O H2O [cytosol] => pi c Phosphate [cytosol] + adp c ADP C10H12N5O10P2 [cytosol] + h c H+ [cytosol] + maltpt c Maltopentaose [cytosol]

306. taur_e⇌
   taur e Taurine C2H7NO3S [extracellular space] => taur_e_Taurine C2H7NO3S_C2H7NO3S [outside]

307. dump c⇌dump n
   dump c DUMP C9H11N2O8P [cytosol] <=> dump n DUMP C9H11N2O8P [nucleus]

308. tmao_e⇌
   tmao e Trimethylamine N-oxide [extracellular space] => tmao_e_Trimethylamine N-oxide_C3H9NO [outside]

309. atp c+h2o c+pg181 c→adp c+h c+pi c+pg181 p
   pg181 c Phosphatidylglycerol (dioctadec-11-enoyl, n-C18:1) [cytosol] + atp c ATP C10H12N5O13P3 [cytosol] + h2o c H2O H2O [cytosol] => pi c Phosphate [cytosol] + adp c ADP C10H12N5O10P2 [cytosol] + h c H+ [cytosol] + pg181 p Phosphatidylglycerol (dioctadec-11-enoyl, n-C18:1) [periplasm]
   Genes: NP_215789

310. atp c+h2o c+his L p→adp c+h c+his L c+pi c, EC 3.6.3.21
   his L p L-Histidine [periplasm] + atp c ATP C10H12N5O13P3 [cytosol] + h2o c H2O H2O [cytosol] => pi c Phosphate [cytosol] + adp c ADP C10H12N5O10P2 [cytosol] + h c H+ [cytosol] + his L c L-Histidine [cytosol]

311. 13ppd e⇌13ppd p
   13ppd e 1,3-Propanediol [extracellular space] <=> 13ppd p 1,3-Propanediol [periplasm]

312. 13ppd p⇌13ppd c
   13ppd p 1,3-Propanediol [periplasm] <=> 13ppd c 1,3-Propanediol [cytosol]

313. atp c+h2o c+pe140 c→adp c+h c+pi c+pe140 p
   pe140 c Phosphatidylethanolamine (ditetradecanoyl, n-C14:0) [cytosol] + atp c ATP C10H12N5O13P3 [cytosol] + h2o c H2O H2O [cytosol] => pi c Phosphate [cytosol] + adp c ADP C10H12N5O10P2 [cytosol] + h c H+ [cytosol] + pe140 p Phosphatidylethanolamine (ditetradecanoyl, n-C14:0) [periplasm]
   Genes: NP_215789

314. atp c+h2o c+drib e→adp c+h c+pi c+drib c
   drib e Deoxyribose C5H10O4 [extracellular space] + atp c ATP C10H12N5O13P3 [cytosol] + h2o c H2O H2O [cytosol] => pi c Phosphate [cytosol] + adp c ADP C10H12N5O10P2 [cytosol] + h c H+ [cytosol] + drib c Deoxyribose C5H10O4 [cytosol]

315. udcpo5_e⇌
   udcpo5 e Undecaprenyl diphosphate galactose-rhamnose-mannose-abequose-acetyl [extracellular space] => udcpo5_e_Undecaprenyl diphosphate galactose-rhamnose-mannose-abequose-acetyl_C81H134O25P2 [outside]

316. 2dmmql8 c+dmso p→2dmmq8 c+dms p+h2o p
   dmso p Dimethyl sulfoxide [periplasm] + 2dmmql8 c 2-Demethylmenaquinol 8 [cytosol] => dms p Dimethyl sulfide [periplasm] + 2dmmq8 c 2-Demethylmenaquinone 8 [cytosol] + h2o p H2O H2O [periplasm]

317. acgam1p_e⇌
   acgam1p e N-Acetyl-D-glucosamine 1-phosphate [extracellular space] => acgam1p_e_N-Acetyl-D-glucosamine 1-phosphate_C8H14NO9P [outside]

318. gthrd e⇌gthrd c
   gthrd e Reduced glutathione [extracellular space] <=> gthrd c Reduced glutathione [cytosol]

319. gthrd c⇌gthrd x
   gthrd c Reduced glutathione [cytosol] <=> gthrd x Reduced glutathione [peroxisome/glyoxysome]

320. atp c+gthrd c+h2o c→adp c+h c+pi c+gthrd p
   atp c ATP C10H12N5O13P3 [cytosol] + h2o c H2O H2O [cytosol] + gthrd c Reduced glutathione [cytosol] => pi c Phosphate [cytosol] + adp c ADP C10H12N5O10P2 [cytosol] + h c H+ [cytosol] + gthrd p Reduced glutathione [periplasm]
   Genes: NP_215865 and NP_215788 and NP_216137 and NP_216136

321. atp c+h2o c+gthrd p→adp c+gthrd c+h c+pi c
   gthrd p Reduced glutathione [periplasm] + atp c ATP C10H12N5O13P3 [cytosol] + h2o c H2O H2O [cytosol] => pi c Phosphate [cytosol] + adp c ADP C10H12N5O10P2 [cytosol] + h c H+ [cytosol] + gthrd c Reduced glutathione [cytosol]

322. malt_e⇌
   malt e Maltose C12H22O11 [extracellular space] => malt_e_Maltose C12H22O11_C12H22O11 [outside]

323. gal bD e⇌
   gal bD e Beta D-Galactose [extracellular space] => gal_bD_e_Beta D-Galactose_C6H12O6 [outside]

324. ttdcea_e⇌
   ttdcea e Tetradecenoate (n-C14:1) [extracellular space] => ttdcea_e_Tetradecenoate (n-C14:1)_C14H25O2 [outside]

325. atp c+h2o c+maltttr p→adp c+h c+maltttr c+pi c
   maltttr p Maltotetraose [periplasm] + atp c ATP C10H12N5O13P3 [cytosol] + h2o c H2O H2O [cytosol] => maltttr c Maltotetraose [cytosol] + pi c Phosphate [cytosol] + adp c ADP C10H12N5O10P2 [cytosol] + h c H+ [cytosol]

326. atp c+h2o c+colipap p→adp c+h c+pi c+colipap e
   colipap p Core oligosaccharide lipid A diphosphate [periplasm] + atp c ATP C10H12N5O13P3 [cytosol] + h2o c H2O H2O [cytosol] => pi c Phosphate [cytosol] + adp c ADP C10H12N5O10P2 [cytosol] + h c H+ [cytosol] + colipap e Core oligosaccharide lipid A diphosphate [extracellular space]

327. colipap_e⇌
   colipap e Core oligosaccharide lipid A diphosphate [extracellular space] => colipap_e_Core oligosaccharide lipid A diphosphate_C176H303N2O103P5 [outside]

328. ergst_e⇌
   ergst e Ergosterol C28H44O [extracellular space] <=> ergst_e_Ergosterol C28H44O_C28H44O [outside]

329. gua e+h e→gua c+h c
   gua e Guanine [extracellular space] + h e H+ [extracellular space] => h c H+ [cytosol] + gua c Guanine [cytosol]

330. gua p⇌gua c
   gua p Guanine [periplasm] <=> gua c Guanine [cytosol]

331. atp c+h2o c+spmd p→adp c+h c+pi c+spmd c, EC 3.6.3.31
   atp c ATP C10H12N5O13P3 [cytosol] + h2o c H2O H2O [cytosol] + spmd p Spermidine [periplasm] => pi c Phosphate [cytosol] + adp c ADP C10H12N5O10P2 [cytosol] + h c H+ [cytosol] + spmd c Spermidine [cytosol]

332. cmp c⇌cmp m
   cmp c CMP C9H12N3O8P [cytosol] <=> cmp m CMP C9H12N3O8P [mitochondria]

333. g1p_e⇌
   g1p e D-Glucose 1-phosphate [extracellular space] => g1p_e_D-Glucose 1-phosphate_C6H11O9P [outside]

334. o2s_e⇌
   o2s e Superoxide anion [extracellular space] => o2s_e_Superoxide anion_O2 [outside]

335. ddca_e⇌
   ddca e Dodecanoate (n-C12:0) [extracellular space] => ddca_e_Dodecanoate (n-C12:0)_C12H23O2 [outside]

336. atp c+h2o c+g3pg p→adp c+g3pg c+h c+pi c
   g3pg p Glycerophosphoglycerol [periplasm] + atp c ATP C10H12N5O13P3 [cytosol] + h2o c H2O H2O [cytosol] => pi c Phosphate [cytosol] + adp c ADP C10H12N5O10P2 [cytosol] + h c H+ [cytosol] + g3pg c Glycerophosphoglycerol [cytosol]
   Genes: NP_216554 and NP_217351 and NP_216555 and NP_216556 and NP_215754 and NP_217350 and NP_217349 and NP_216832 and YP_177866 and NP_217348 and NP_215753 and NP_215752

337. atp c+h2o c+glc D p→adp c+glc D c+h c+pi c, EC 3.6.3.17
   glc D p D-Glucose [periplasm] + atp c ATP C10H12N5O13P3 [cytosol] + h2o c H2O H2O [cytosol] => pi c Phosphate [cytosol] + adp c ADP C10H12N5O10P2 [cytosol] + h c H+ [cytosol] + glc D c D-Glucose [cytosol]

338. tcb e→tcb p
   tcb e Tricarballylate [extracellular space] => tcb p Tricarballylate [periplasm]

339. lipidA core e p⇌
   lipidA core e p 2 3 2'3' Tetrakis beta hydroxymyristoyl D glucosaminyl 1 6 beta D glucosamine 1 4' bisphosphate C68H126N2O23P2 [periplasm] => lipidA_core_e_p_2 3 2'3' Tetrakis beta hydroxymyristoyl D glucosaminyl 1 6 beta D glucosamine 1 4' bisphosphate C68H126N2O23P2_C68H126N2O23P2 [outside]

340. atp c+h2o c+mobd p→adp c+h c+mobd c+pi c, EC 3.6.3.29
   atp c ATP C10H12N5O13P3 [cytosol] + h2o c H2O H2O [cytosol] + mobd p Molybdate [periplasm] => pi c Phosphate [cytosol] + adp c ADP C10H12N5O10P2 [cytosol] + h c H+ [cytosol] + mobd c Molybdate [cytosol]
   Genes: NP_216916 and NP_216915 and NP_216914 and NP_217348

341. dcmp_e⇌
   dcmp e DCMP C9H12N3O7P [extracellular space] => dcmp_e_DCMP C9H12N3O7P_C9H12N3O7P [outside]

342. atp c+h2o c+ethso3 p→adp c+ethso3 c+h c+pi c
   ethso3 p Ethanesulfonate [periplasm] + atp c ATP C10H12N5O13P3 [cytosol] + h2o c H2O H2O [cytosol] => ethso3 c Ethanesulfonate [cytosol] + pi c Phosphate [cytosol] + adp c ADP C10H12N5O10P2 [cytosol] + h c H+ [cytosol]

343. 12dgr160 p→12dgr160 c
   12dgr160 p 1,2-Diacyl-sn-glycerol (dihexadecanoyl, n-C16:0) [periplasm] => 12dgr160 c 1,2-Diacyl-sn-glycerol (dihexadecanoyl, n-C16:0) [cytosol]

344. a D glucose e→a D glucose c
   a_D_glucose_e_A DASH D DASH glucose c [extracellular space] => a_D_glucose_c_A DASH D DASH glucose c [cytosol]

345. a D glucose c⇌a D glucose x
   a_D_glucose_c_A DASH D DASH glucose c [cytosol] <=> a_D_glucose_x_A DASH D DASH glucose c [peroxisome/glyoxysome]

346. atp c+colipa c+h2o c→adp c+h c+pi c+colipa p
   colipa c Core oligosaccharide lipid A [cytosol] + atp c ATP C10H12N5O13P3 [cytosol] + h2o c H2O H2O [cytosol] => pi c Phosphate [cytosol] + adp c ADP C10H12N5O10P2 [cytosol] + h c H+ [cytosol] + colipa p Core oligosaccharide lipid A [periplasm]
   Genes: NP_215789

347. atp c+h2o c+colipa p→adp c+h c+pi c+colipa e
   colipa p Core oligosaccharide lipid A [periplasm] + atp c ATP C10H12N5O13P3 [cytosol] + h2o c H2O H2O [cytosol] => pi c Phosphate [cytosol] + adp c ADP C10H12N5O10P2 [cytosol] + colipa e Core oligosaccharide lipid A [extracellular space] + h c H+ [cytosol]

348. colipa_e⇌
   colipa e Core oligosaccharide lipid A [extracellular space] => colipa_e_Core oligosaccharide lipid A_C176H303N2O100P4 [outside]

349. gtp_e⇌
   gtp e GTP C10H12N5O14P3 [extracellular space] => gtp_e_GTP C10H12N5O14P3_C10H12N5O14P3 [outside]

350. thymd_e⇌
   thymd e Thymidine C10H14N2O5 [extracellular space] => thymd_e_Thymidine C10H14N2O5_C10H14N2O5 [outside]

351. fe3dhbzs_e⇌
   fe3dhbzs e Ferric 2,3-dihydroxybenzoylserine [extracellular space] => fe3dhbzs_e_Ferric 2,3-dihydroxybenzoylserine_C10H10NO6Fe [outside]

352. gmp c⇌gmp r
   gmp c GMP C10H12N5O8P [cytosol] <=> gmp r GMP C10H12N5O8P [endoplasmic reticulum]

353. 3amp_e⇌
   3amp e 3 AMP C10H12N5O7P [extracellular space] => 3amp_e_3 AMP C10H12N5O7P_C10H12N5O7P [outside]

354. cmp c⇌cmp n
   cmp c CMP C9H12N3O8P [cytosol] <=> cmp n CMP C9H12N3O8P [nucleus]

355. 3hoxpac_e⇌
   3hoxpac e 3 Hydroxyphenylacetic acid C8H8O3 [extracellular space] => 3hoxpac_e_3 Hydroxyphenylacetic acid C8H8O3_C8H8O3 [outside]

356. o2 e⇌o2 c
   o2 e O2 O2 [extracellular space] <=> o2 c O2 O2 [cytosol]

357. hdcea_e⇌
   hdcea e Hexadecenoate (n-C16:1) [extracellular space] => hdcea_e_Hexadecenoate (n-C16:1)_C16H29O2 [outside]

358. glyclt_e⇌
   glyclt e Glycolate C2H3O3 [extracellular space] => glyclt_e_Glycolate C2H3O3_C2H3O3 [outside]

359. trpdox c⇌trpdox n
   trpdox c Oxidized tryparedoxin X [cytosol] <=> trpdox n Oxidized tryparedoxin X [nucleus]

360. nh3 c⇌nh3 e
   nh3 c Ammonia [cytosol] <=> nh3 e Ammonia [extracellular space]

361. imp_e⇌
   imp e IMP C10H11N4O8P [extracellular space] => imp_e_IMP C10H11N4O8P_C10H11N4O8P [outside]

362. lcts_e⇌
   lcts e Lactose C12H22O11 [extracellular space] => lcts_e_Lactose C12H22O11_C12H22O11 [outside]

363. ocdca_e⇌
   ocdca e Octadecanoate (n-C18:0) [extracellular space] => ocdca_e_Octadecanoate (n-C18:0)_C18H35O2 [outside]

364. atp c+h2o c+pgp141 c→adp c+h c+pi c+pgp141 p
   pgp141 c Phosphatidylglycerophosphate (ditetradec-7-enoyl, n-C14:1) [cytosol] + atp c ATP C10H12N5O13P3 [cytosol] + h2o c H2O H2O [cytosol] => pi c Phosphate [cytosol] + adp c ADP C10H12N5O10P2 [cytosol] + h c H+ [cytosol] + pgp141 p Phosphatidylglycerophosphate (ditetradec-7-enoyl, n-C14:1) [periplasm]
   Genes: NP_215789

365. atp c+h2o c+asp L p→adp c+asp L c+h c+pi c, EC 3.6.3.21
   asp L p L-Aspartate [periplasm] + atp c ATP C10H12N5O13P3 [cytosol] + h2o c H2O H2O [cytosol] => pi c Phosphate [cytosol] + adp c ADP C10H12N5O10P2 [cytosol] + h c H+ [cytosol] + asp L c L-Aspartate [cytosol]

366. atp c+h2o c+asn L p→adp c+asn L c+h c+pi c
   asn L p L-Asparagine [periplasm] + atp c ATP C10H12N5O13P3 [cytosol] + h2o c H2O H2O [cytosol] => pi c Phosphate [cytosol] + adp c ADP C10H12N5O10P2 [cytosol] + h c H+ [cytosol] + asn L c L-Asparagine [cytosol]

367. h e+ura e→h c+ura c
   ura e Uracil [extracellular space] + h e H+ [extracellular space] => h c H+ [cytosol] + ura c Uracil [cytosol]

368. ditp c⇌ditp n
   ditp c DITP(4-) [cytosol] <=> ditp n DITP(4-) [nucleus]

369. atp c+h2o c+cgly p→adp c+cgly c+h c+pi c
   cgly p Cys Gly C5H10N2O3S [periplasm] + atp c ATP C10H12N5O13P3 [cytosol] + h2o c H2O H2O [cytosol] => pi c Phosphate [cytosol] + adp c ADP C10H12N5O10P2 [cytosol] + h c H+ [cytosol] + cgly c Cys Gly C5H10N2O3S [cytosol]

370. atp c+h2o c+pi p→adp c+h c+2.0pi c, EC 3.6.3.27
   atp c ATP C10H12N5O13P3 [cytosol] + h2o c H2O H2O [cytosol] + pi p Phosphate [periplasm] => 2 pi c Phosphate [cytosol] + adp c ADP C10H12N5O10P2 [cytosol] + h c H+ [cytosol]
   Genes: NP_216203 and NP_215451 and NP_215335 and NP_215501 and YP_177768 and NP_215444 and NP_217618 and NP_215445 and NP_215448 and YP_177770 and YP_177771

371. h e+phe L e→h c+phe L c
   h e H+ [extracellular space] + phe L e L-Phenylalanine [extracellular space] => h c H+ [cytosol] + phe L c L-Phenylalanine [cytosol]

372. h e+his L e→h c+his L c
   h e H+ [extracellular space] + his L e L-Histidine [extracellular space] => h c H+ [cytosol] + his L c L-Histidine [cytosol]

373. ocdcea_e⇌
   ocdcea e Octadecenoate (n-C18:1) [extracellular space] => ocdcea_e_Octadecenoate (n-C18:1)_C18H33O2 [outside] Closed in the default model.

374. atp c+cu2 c+h2o c→adp c+h c+pi c+cu2 p, EC 3.6.3.4
   cu2 c Copper [cytosol] + atp c ATP C10H12N5O13P3 [cytosol] + h2o c H2O H2O [cytosol] => pi c Phosphate [cytosol] + adp c ADP C10H12N5O10P2 [cytosol] + h c H+ [cytosol] + cu2 p Copper [periplasm]
   Genes: NP_217787 or NP_215985 or NP_214617 or NP_214606 or NP_216508 or NP_218260